beta-Alanine metabolism in Serratia liquefaciens
Subsystem of Serratia_liquefaciens_S38_bc38__testmultiplegenomes_RAST_fbamodel_SEED_model (TheMEMOLab/SalmonMicrobialGenomeAtlas_SMGA), a genome-scale metabolic model of Serratia liquefaciens. It holds 4 reactions and 9 genes.
The model file names no subsystems; reactions are grouped by the subsystem or pathway that their identifiers have in BiGG, VMH, KEGG or MetaCyc, so a group may be only a fragment of its pathway.

1. L-Alanine:3-oxopropanoate aminotransferase (rxn00656_c0), EC 2.6.1.18
   L-Alanine + 3-Oxopropanoate ⇌ Pyruvate + beta-Alanine  (cytosol_0)
   Genes: Serratia_liquefaciens_S38_bc38__testmultiplegenomes.RAST.CDS.2462

2. 3 aminopropanal NAD plus oxidoreductase (rxn00653_c0), EC 1.2.1.-, 1.2.1.19, 1.2.1.3
   NADH + 2 H+ + beta-Alanine ⇌ H2O + NAD + 3-Aminopropanal  (cytosol_0)
   Genes: Serratia_liquefaciens_S38_bc38__testmultiplegenomes.RAST.CDS.492 or Serratia_liquefaciens_S38_bc38__testmultiplegenomes.RAST.CDS.458 or Serratia_liquefaciens_S38_bc38__testmultiplegenomes.RAST.CDS.382 or Serratia_liquefaciens_S38_bc38__testmultiplegenomes.RAST.CDS.3887 or Serratia_liquefaciens_S38_bc38__testmultiplegenomes.RAST.CDS.493 or Serratia_liquefaciens_S38_bc38__testmultiplegenomes.RAST.CDS.467

3. Pantoate beta alanine ligase AMP forming (rxn01791_c0), EC 6.3.2.1
   ATP + beta-Alanine + Pantoate → PPi + AMP + 2 H+ + PAN  (cytosol_0)
   Genes: Serratia_liquefaciens_S38_bc38__testmultiplegenomes.RAST.CDS.3853

4. L aspartate 1 carboxy lyase beta alanine forming (rxn00346_c0), EC 4.1.1.11, 4.1.1.15
   L-Aspartate + H+ → CO2 + beta-Alanine  (cytosol_0)
   Genes: Serratia_liquefaciens_S38_bc38__testmultiplegenomes.RAST.CDS.3852

Genes: Serratia_liquefaciens_S38_bc38__testmultiplegenomes.RAST.CDS.2462, Serratia_liquefaciens_S38_bc38__testmultiplegenomes.RAST.CDS.3852, Serratia_liquefaciens_S38_bc38__testmultiplegenomes.RAST.CDS.492, Serratia_liquefaciens_S38_bc38__testmultiplegenomes.RAST.CDS.458, Serratia_liquefaciens_S38_bc38__testmultiplegenomes.RAST.CDS.382, Serratia_liquefaciens_S38_bc38__testmultiplegenomes.RAST.CDS.3887, Serratia_liquefaciens_S38_bc38__testmultiplegenomes.RAST.CDS.493, Serratia_liquefaciens_S38_bc38__testmultiplegenomes.RAST.CDS.467, Serratia_liquefaciens_S38_bc38__testmultiplegenomes.RAST.CDS.3853